1496.6006.PATRIC.KEGGprot.bhi (csbl/cdifficile_diet_interactions): Biotin metabolism
Organism: an organism or community that the file does not name
3 reactions and 4 genes.
The model file names no subsystems; reactions are grouped by the subsystem or pathway that their identifiers have in BiGG, VMH, KEGG or MetaCyc, so a group may be only a fragment of its pathway.
Gene identifiers with a prefix, such as sgl:SG1466, appear to be sequence matches in KEGG and can belong to other species.

- 7-8-Diaminononanoate + ATP + CO2 -> Dethiobiotin + ADP + Phosphate + 3 H+ in the cytosol. 7,8-Diaminononanoate:carbon-dioxide cyclo-ligase (EC 6.3.3.3), encoded by sgl:SG1466.
- BIOT + ATP -> Biotinyl-5-AMP + PPi in the cytosol. Biotin:CoA ligase (AMP-forming) (EC 6.2.1.11, 6.3.4.10, 6.3.4.11), encoded by hwc:Hqrw_3305 or cdf:CD630_35580 or wci:WS105_0555.
- Apo-[carboxylase] + Biotinyl-5-AMP <-> Holo-[carboxylase] + AMP + 2 H+ in the cytosol. Biotinyl-5'-AMP:apo-[carboxylase] ligase (AMP-forming) (EC 6.3.4.10, 6.3.4.11, 6.3.4.15), encoded by hwc:Hqrw_3305 or cdf:CD630_35580 or wci:WS105_0555.

Genes: sgl:SG1466, hwc:Hqrw_3305, cdf:CD630_35580, wci:WS105_0555